Achromobacter xylosoxidans GCA_025818255.1 (cristalzucsd/Achromobacter_xylosoxidans): genome-scale metabolic model of Achromobacter xylosoxidans
File GCA_025818255.mat in the GitHub repository cristalzucsd/Achromobacter_xylosoxidans.

The model has 2056 reactions, 1750 metabolites and 1077 genes. Metabolites by compartment: cytoplasm 1000, periplasm 388, extracellular 362.
The model file names no subsystems; reactions are grouped by the subsystem or pathway that their identifiers have in BiGG, VMH, KEGG or MetaCyc, so a group may be only a fragment of its pathway.

Subsystems (reactions, genes):
- Exchange and demand reactions: 356, 0
- Transport, Inner Membrane: 254, 191
- Cofactor and Prosthetic Group Biosynthesis: 180, 140
- Alternate Carbon Metabolism: 153, 146
- Glycerophospholipid metabolism: 150, 29
- Nucleotide Salvage Pathway: 124, 55
- Cell Envelope Biosynthesis: 112, 62
- Transport, Outer Membrane Porin: 90, 35
- Inorganic Ion Transport and Metabolism: 75, 46
- Membrane Lipid Metabolism: 43, 41
- Transport: 40, 3
- Lipopolysaccharide Biosynthesis / Recycling: 39, 32
- Arginine and proline metabolism: 35, 32
- Transport, Outer Membrane: 29, 11
- Purine and Pyrimidine Biosynthesis: 27, 21
- Oxidative Phosphorylation: 27, 68
- Murein Recycling: 26, 20
- Tyrosine, Tryptophan, and Phenylalanine Metabolism: 22, 38
- Threonine and Lysine Metabolism: 19, 22
- Reactions with no subsystem: 19, 9
- Glycolysis / Gluconeogenesis: 18, 18
- Glycine and Serine Metabolism: 18, 29
- Methionine Metabolism: 17, 17
- Nitrogen metabolism: 17, 19
- Valine, leucine, and isoleucine metabolism: 16, 21
- Histidine metabolism: 14, 16
- Murein Biosynthesis: 14, 10
- Cysteine Metabolism: 13, 30
- Pentose phosphate pathway: 11, 11
- Citric Acid Cycle: 8, 14
- Pyruvate metabolism: 8, 10
- Alanine and Aspartate Metabolism: 8, 7
- Metabolite Repair: 8, 2
- Anaplerotic Reactions: 7, 8
- Methylglyoxal Metabolism: 6, 8
- Folate Metabolism: 6, 13
- Glutamate metabolism: 6, 12
- Intracellular demand: 6, 0
- Glyoxylate Metabolism: 5, 4
- Tyrosine metabolism: 4, 4
- Amino Acid Metabolism: 4, 0
- Valine, leucine and isoleucine degradation: 3, 7
- ROS Detoxification: 2, 6
- Alternate Carbon: 2, 1
- Biomass and maintenance functions: 2, 2
- Butanoate metabolism: 1, 2
- Nucleotides and nucleic acids: 1, 1
- Other Amino Acid Metabolism: 1, 3
- Cofactor and Prosthetic Group Metabolism: 1, 4
- Iron uptake and metabolism: 1, 1
- Benzoate degradation: 1, 9
- Terpenoid backbone biosynthesis: 1, 1
- Sulfite metabolism: 1, 1
- Glutathione metabolism: 1, 1
- Selenoamino acid metabolism: 1, 1
- Glycine, serine and threonine metabolism: 1, 1
- Alternate Carbon and Nitrogen source, Amines and Polyamines Metabolism: 1, 1
- Riboflavin metabolism: 1, 1

Biomass reaction E. coli biomass objective function (iML1515) - core - with 75.37 GAM estimate: 0.000714625 10-Formyltetrahydrofolate [cytoplasm] + 0.000714625 Pyridoxal 5'-phosphate [cytoplasm] + 0.000492846 Two disacharide linked murein units, tripeptide crosslinked tetrapeptide (A2pm->D-ala) (middle of chain) [periplasm] + 0.192098 L-Threonine [cytoplasm] + 0.000714625 Reduced glutathione [cytoplasm] + 0.000714625 Thiamine diphosphate [cytoplasm] + 0.000255337 Nickel [cytoplasm] + 0.000546247 Manganese [cytoplasm] + 2.24322e-05 Molybdopterin guanine dinucleotide [cytoplasm] + 0.000714625 Siroheme [cytoplasm] + 0.279582 L-Serine [cytoplasm] + 0.176177 CTP [cytoplasm] + 0.000894083 Acetyl-CoA [cytoplasm] + 0.237993 L-Arginine [cytoplasm] + 0.315858 L-Aspartate [cytoplasm] + 0.00109567 Two linked disacharide tripeptide murein units (uncrosslinked, middle of chain) [periplasm] + 0.000714625 5-Methyltetrahydrofolate [cytoplasm] + 0.00586762 Nicotinamide adenine dinucleotide [cytoplasm] + 0.00685773 Magnesium [cytoplasm] + 0.438244 L-Methionine [cytoplasm] + 0.010287 Ammonium [cytoplasm] + 0.000714625 Chorismate [cytoplasm] + 0.000269566 Zinc [cytoplasm] + 0.000714625 Ubiquinol-8 [cytoplasm] + 0.550902 L-Tyrosine [cytoplasm] + 0.0116256 L-Cysteine [cytoplasm] + 0.000714625 S-Adenosyl-L-methionine [cytoplasm] + 0.280834 L-Tryptophan [cytoplasm] + 0.111063 L-Lysine [cytoplasm] + 75.4606 ATP [cytoplasm] + 0.000714625 5,6,7,8-Tetrahydrofolate [cytoplasm] + 0.0197853 DTTP [cytoplasm] + 0.126409 Phosphatidylethanolamine (dihexadecanoyl, n-C16:0) [periplasm] + 0.0303372 Phosphatidylglycerol (dihexadecanoyl, n-C16:0) [periplasm] + 0.302691 Glycogen [cytoplasm] + 0.0417704 DCTP [cytoplasm] + 0.00842653 Cardiolipin (tetrahexadecanoyl, n-C16:0) [periplasm] + 0.000282021 Cardiolipin (tetraoctadec-11-enoyl, n-C18:1) [periplasm] + 0.00423127 Phosphatidylethanolamine (dioctadec-11-enoyl, n-C18:1) [periplasm] + 1.97629e-05 Co2+ [cytoplasm] + 0.0834495 UTP [cytoplasm] + 0.154303 Potassium [cytoplasm] + 0.00530832 Fe2+ [cytoplasm] + 0.0197611 DATP [cytoplasm] + 0.00143246 Nicotinamide adenine dinucleotide phosphate [cytoplasm] + 0.169985 L-Glutamate [cytoplasm] + 0.385286 L-Isoleucine [cytoplasm] + 0.000714625 Heme O [cytoplasm] + 0.00438347 Two linked disacharide tetrapeptide murein units (uncrosslinked, middle of chain) [periplasm] + 0.0839953 L-Glutamine [cytoplasm] + 0.00101551 Phosphatidylglycerol (dioctadec-11-enoyl, n-C18:1) [periplasm] + 0.00617235 Iron (Fe3+) [cytoplasm] + 2.24322e-05 Molybdopterin cytosine dinucleotide [cytoplasm] + 0.166992 L-Alanine [cytoplasm] + 0.537977 L-Phenylalanine [cytoplasm] + 0.000714625 5,10-Methylenetetrahydrofolate [cytoplasm] + 0.000560476 Copper [cytoplasm] + 0.000176253 Undecaprenyl diphosphate [cytoplasm] + 0.0152015 KDO(2)-lipid IV(A) [extracellular] + 70.457 H2O [cytoplasm] + 0.00411464 Calcium [cytoplasm] + 0.0813022 Glycine [cytoplasm] + 9.93425e-05 Malonyl CoA [cytoplasm] + 0.00443805 Two disacharide linked murein units, tetrapeptide corsslinked tetrapeptide (A2pm->D-ala) (middle of chain) [periplasm] + 0.00411464 Chloride [cytoplasm] + 0.00802618 Phosphatidylethanolamine (dihexadec-9enoyl, n-C16:1) [periplasm] + 0.00822014 L-Histidine [cytoplasm] + 2.05534e-05 [2Fe-2S] iron-sulfur cluster [cytoplasm] + 0.000714625 Riboflavin [cytoplasm] + 0.00192628 Phosphatidylglycerol (dihexadec-9-enoyl, n-C16:1) [periplasm] + 0.00342926 Sulfate [cytoplasm] + 0.106617 Putrescine [cytoplasm] + 0.17603 GTP [cytoplasm] + 6.4092e-06 Biotin [cytoplasm] + 0.000714625 Protoheme [cytoplasm] + 0.00107354 Nicotinamide adenine dinucleotide phosphate - reduced [cytoplasm] + 0.241178 L-Valine [cytoplasm] + 0.319096 L-Proline [cytoplasm] + 5.53361e-06 Molybdate [cytoplasm] + 0.000205534 [4Fe-4S] iron-sulfur cluster [cytoplasm] + 0.000144207 Nicotinamide adenine dinucleotide - reduced [cytoplasm] + 0.00184585 Coenzyme A [cytoplasm] + 0.192098 L-Asparagine [cytoplasm] + 0.315858 L-Leucine [cytoplasm] + 0.00054824 Three disacharide linked murein units (tetrapeptide crosslinked tetrapeptide (A2pm->D-ala) & tetrapeptide corsslinked tetrapeptide (A2pm->D-ala)) (middle of chain) [periplasm] + 0.0417354 DGTP [cytoplasm] + 0.000714625 Flavin adenine dinucleotide oxidized [cytoplasm] + 0.000314051 Succinyl-CoA [cytoplasm] + 0.000535079 Cardiolipin (tetrahexadec-9-enoyl, n-C16:1) [periplasm] => 75.3772 H+ [cytoplasm] + 75.3772 ADP [cytoplasm] + 75.3741 Phosphate [cytoplasm] + 0.642056 Diphosphate [cytoplasm]

Biomass reaction E. coli biomass objective function (iML1515) - WT - with 75.37 GAM estimate: 0.000223 10-Formyltetrahydrofolate [cytoplasm] + 0.000223 Pyridoxal 5'-phosphate [cytoplasm] + 0.000605 Two disacharide linked murein units, tripeptide crosslinked tetrapeptide (A2pm->D-ala) (middle of chain) [periplasm] + 0.246506 L-Threonine [cytoplasm] + 0.000223 Adenosylcobalamin [cytoplasm] + 0.000223 Reduced glutathione [cytoplasm] + 0.000223 Thiamine diphosphate [cytoplasm] + 0.000307 Nickel [cytoplasm] + 0.000658 Manganese [cytoplasm] + 7e-06 Molybdopterin guanine dinucleotide [cytoplasm] + 0.000223 Siroheme [cytoplasm] + 0.209684 L-Serine [cytoplasm] + 0.129799 CTP [cytoplasm] + 0.000279 Acetyl-CoA [cytoplasm] + 0.28742 L-Arginine [cytoplasm] + 0.234232 L-Aspartate [cytoplasm] + 0.001345 Two linked disacharide tripeptide murein units (uncrosslinked, middle of chain) [periplasm] + 0.000223 5-Methyltetrahydrofolate [cytoplasm] + 0.001787 Nicotinamide adenine dinucleotide [cytoplasm] + 0.008253 Magnesium [cytoplasm] + 0.149336 L-Methionine [cytoplasm] + 0.012379 Ammonium [cytoplasm] + 0.000223 Chorismate [cytoplasm] + 0.000324 Zinc [cytoplasm] + 0.000223 Ubiquinol-8 [cytoplasm] + 0.133993 L-Tyrosine [cytoplasm] + 0.088988 L-Cysteine [cytoplasm] + 0.000223 S-Adenosyl-L-methionine [cytoplasm] + 0.055234 L-Tryptophan [cytoplasm] + 0.333448 L-Lysine [cytoplasm] + 75.5522 ATP [cytoplasm] + 0.000223 5,6,7,8-Tetrahydrofolate [cytoplasm] + 0.024805 DTTP [cytoplasm] + 0.044164 Phosphatidylethanolamine (dihexadecanoyl, n-C16:0) [periplasm] + 0.010599 Phosphatidylglycerol (dihexadecanoyl, n-C16:0) [periplasm] + 0.154187 Glycogen [cytoplasm] + 0.025612 DCTP [cytoplasm] + 0.002944 Cardiolipin (tetrahexadecanoyl, n-C16:0) [periplasm] + 0.00118 Cardiolipin (tetraoctadec-11-enoyl, n-C18:1) [periplasm] + 0.008151 Core oligosaccharide lipid A [extracellular] + 0.017704 Phosphatidylethanolamine (dioctadec-11-enoyl, n-C18:1) [periplasm] + 2.4e-05 Co2+ [cytoplasm] + 0.140101 UTP [cytoplasm] + 0.18569 Potassium [cytoplasm] + 0.006388 Fe2+ [cytoplasm] + 0.024805 DATP [cytoplasm] + 0.000112 Nicotinamide adenine dinucleotide phosphate [cytoplasm] + 0.255712 L-Glutamate [cytoplasm] + 0.006744 Spermidine [cytoplasm] + 0.282306 L-Isoleucine [cytoplasm] + 0.000223 Heme O [cytoplasm] + 0.005381 Two linked disacharide tetrapeptide murein units (uncrosslinked, middle of chain) [periplasm] + 0.255712 L-Glutamine [cytoplasm] + 0.004249 Phosphatidylglycerol (dioctadec-11-enoyl, n-C18:1) [periplasm] + 0.007428 Iron (Fe3+) [cytoplasm] + 7e-06 Molybdopterin cytosine dinucleotide [cytoplasm] + 0.499149 L-Alanine [cytoplasm] + 0.180021 L-Phenylalanine [cytoplasm] + 0.000223 5,10-Methylenetetrahydrofolate [cytoplasm] + 0.000223 2-Demethylmenaquinol 8 [cytoplasm] + 0.000674 Copper [cytoplasm] + 3e-06 Lipoate (protein bound) [cytoplasm] + 5.5e-05 Undecaprenyl diphosphate [cytoplasm] + 70.0288 H2O [cytoplasm] + 0.004952 Calcium [cytoplasm] + 0.595297 Glycine [cytoplasm] + 3.1e-05 Malonyl CoA [cytoplasm] + 0.005448 Two disacharide linked murein units, tetrapeptide corsslinked tetrapeptide (A2pm->D-ala) (middle of chain) [periplasm] + 0.000223 Menaquinol 8 [cytoplasm] + 0.004952 Chloride [cytoplasm] + 0.03435 Phosphatidylethanolamine (dihexadec-9enoyl, n-C16:1) [periplasm] + 0.092056 L-Histidine [cytoplasm] + 2.5e-05 [2Fe-2S] iron-sulfur cluster [cytoplasm] + 0.000223 Riboflavin [cytoplasm] + 0.008244 Phosphatidylglycerol (dihexadec-9-enoyl, n-C16:1) [periplasm] + 0.004126 Sulfate [cytoplasm] + 0.03327 Putrescine [cytoplasm] + 0.209121 GTP [cytoplasm] + 2e-06 Biotin [cytoplasm] + 0.000223 Protoheme [cytoplasm] + 0.000335 Nicotinamide adenine dinucleotide phosphate - reduced [cytoplasm] + 0.411184 L-Valine [cytoplasm] + 0.214798 L-Proline [cytoplasm] + 7e-06 Molybdate [cytoplasm] + 0.000248 [4Fe-4S] iron-sulfur cluster [cytoplasm] + 4.5e-05 Nicotinamide adenine dinucleotide - reduced [cytoplasm] + 0.000168 Coenzyme A [cytoplasm] + 0.234232 L-Asparagine [cytoplasm] + 0.437778 L-Leucine [cytoplasm] + 0.000223 Enterochelin [cytoplasm] + 0.000673 Three disacharide linked murein units (tetrapeptide crosslinked tetrapeptide (A2pm->D-ala) & tetrapeptide corsslinked tetrapeptide (A2pm->D-ala)) (middle of chain) [periplasm] + 0.025612 DGTP [cytoplasm] + 0.000223 Flavin adenine dinucleotide oxidized [cytoplasm] + 9.8e-05 Succinyl-CoA [cytoplasm] + 0.00229 Cardiolipin (tetrahexadec-9-enoyl, n-C16:1) [periplasm] => 75.3772 H+ [cytoplasm] + 75.3772 ADP [cytoplasm] + 75.3732 Phosphate [cytoplasm] + 0.749831 Diphosphate [cytoplasm]